777.26 (emmamglass/Bacterial_Pathogens_GENRE_Database): Lysine degradation
Organism: Coxiella burnetii
8 reactions and 6 genes.
The model file names no subsystems; reactions are grouped by the subsystem or pathway that their identifiers have in BiGG, VMH, KEGG or MetaCyc, so a group may be only a fragment of its pathway.
The model names genes by KEGG entries, such as tgr:Tgr7_1231. These are probably homologs, not this organism's own genes.

1. L-Lysine 2,3-aminomutase (rxn00321_c), EC 5.4.3.2
   L-Lysine <=> L-beta-Lysine  (cytosol)
   Genes: tgr:Tgr7_1231

2. Acetyl-CoA:N6-hydroxy-L-lysine 6-acetyltransferase (rxn02266_c), EC 2.3.1.102
   N6-Hydroxy-L-lysine + Acetyl-CoA => N6-Acetyl-N6-hydroxylysine + CoA  (cytosol)
   Genes: vne:CFK40_12435

3. 2-oxoacid dehydrogenase family protein (rxn31236_c), EC 2.3.1.61
   Glutaryl-CoA + Dihydrolipoamide <=> S-Glutaryldihydrolipoamide-E + CoA + H+  (cytosol)
   Genes: cbs:COXBURSA331_A1558

4. 2-Oxoglutarate Dehydrogenase E1 Component, Putative / Oxoglutarate Decarboxylase, Putative / Alpha-Ketoglutaric Dehydrogenase, Putative (rxn31227_c), EC 1.2.4.2
   2-Oxoadipate + Lipoamide <=> CO2 + S-Glutaryldihydrolipoamide-E  (cytosol)
   Genes: cbu:CBU_1399

5. glutarate-semialdehyde:NAD+ oxidoreductase (rxn01729_c), EC 1.2.1.20
   5-Oxopentanoate + H2O + NAD <=> Glutarate + NADH + 2 H+  (cytosol)
   Genes: cbu:CBU_1204

6. Crotonyl-Coa Reductase (Nad+) (rxn23000_c), EC 1.3.1.44, 1.3.8.1
   NAD + Butyryl-CoA <=> NADH + H+ + Crotonyl-CoA  (cytosol)
   Genes: cbu:CBU_0270

7. L-Lysine Carboxy-Lyase (Cadaverine-Forming) (rxn00322_c), EC 4.1.1.18
   L-Lysine + H+ => Cadaverine + CO2  (cytosol)

8. rxn11598 (rxn11598_c), EC 3.4.-.-
   N6,N6,N6-Trimethyl-L-lysine + 2 Protein <=> 2 H2O + Protein N6,N6,N6-trimethyl-L-lysine  (cytosol)

Genes: tgr:Tgr7_1231, vne:CFK40_12435, cbs:COXBURSA331_A1558, cbu:CBU_1204, cbu:CBU_1399, cbu:CBU_0270